One subsystem of Path2Models BMID000000141206, a genome-scale metabolic model of Bacillus subtilis subsp. spizizenii (strain ATCC 23059 / NRRL B-14472 / W23): 26 reactions and 32 genes.
The model assigns no subsystems; reactions are grouped by the KEGG pathway of their KEGG reaction, so a group may be only a fragment of its pathway. Arrows are two-way because the pipeline did not curate directions.

1. succinyl-CoA:acetoacetate CoA-transferase, EC 2.8.3.5
   acetoacetate + succinyl-CoA(5-) <-> acetoacetyl-CoA(4-) + succinate(2-)  (intracellular)
   Genes: BSUW23_19330 or BSUW23_19335
   KEGG R00410

2. Acetyl-CoA:acetyl-CoA C-acetyltransferase, EC 2.3.1.16, 2.3.1.9
   CoA + acetoacetyl-CoA(4-) <-> 2 acetyl-CoA(4-)  (intracellular)
   Genes: BSUW23_05240 or BSUW23_11950
   KEGG R00238

3. (S)-3-hydroxy-3-methylglutaryl-CoA acetoacetate-lyase (acetyl-CoA-forming), EC 4.1.3.4
   acetoacetate + acetyl-CoA(4-) <-> (3S)-3-hydroxy-3-methylglutaryl-CoA(5-)  (intracellular)
   Genes: BSUW23_09395
   KEGG R01360

4. acetyl-CoA:propanoyl-CoA 2-C-acetyltransferase, EC 2.3.1.16, 2.3.1.9
   CoA + 2-methylacetoacetyl-CoA(4-) <-> acetyl-CoA(4-) + propionyl-CoA(4-)  (intracellular)
   Genes: BSUW23_16055
   KEGG R00927

5. Propanoyl-CoA:carbon-dioxide ligase (ADP-forming), EC 6.4.1.3
   H(+) + (S)-methylmalonyl-CoA(5-) + ADP + phosphate <-> ATP + bicarbonate + propionyl-CoA(4-)  (intracellular)
   Genes: BSUW23_11820
   KEGG R01859

6. (S)-Methylmalonate semialdehyde:NAD+ oxidoreductase (CoA-propanoylating), EC 1.2.1.27
   CoA + NAD(+) + (S)-methylmalonate semialdehyde <-> NADH(2-) + CO(2) + propionyl-CoA(4-)  (intracellular)
   Genes: BSUW23_19840
   KEGG R00935

7. R07603, EC 1.2.4.4
   2 H(+) + (S)-3-methyl-2-oxovalerate + Thiamine diphosphate <-> CO(2) + 2-Methyl-1-hydroxybutyl-TPP  (intracellular)
   Genes: BSUW23_11885 or BSUW23_11890 or BSUW23_04105 or BSUW23_07515 or BSUW23_11880 or BSUW23_11895
   KEGG R07603

8. R07604, EC 1.2.4.4
   H(+) + [Dihydrolipoyllysine-residue (2-methylpropanoyl)transferase] S-(2-methylbutanoyl)dihydrolipoyllysine + Thiamine diphosphate <-> 2-Methyl-1-hydroxybutyl-TPP + Enzyme N6-(lipoyl)lysine  (intracellular)
   Genes: BSUW23_11885 or BSUW23_11890 or BSUW23_04105 or BSUW23_07515 or BSUW23_11880 or BSUW23_11895
   KEGG R07604

9. enzyme N6-(dihydrolipoyl)lysine:NAD+ oxidoreductase, EC 1.8.1.4
   H(+) + NADH(2-) + Enzyme N6-(lipoyl)lysine <-> dihydrolipoylprotein + NAD(+)  (intracellular)
   Genes: BSUW23_04105 or BSUW23_07515 or BSUW23_11895 or BSUW23_10345 or BSUW23_10350 or BSUW23_11880 or BSUW23_11885 or BSUW23_11890 or BSUW23_04090 or BSUW23_04095 or BSUW23_04100 or BSUW23_07500 or BSUW23_07505 or BSUW23_07510
   KEGG R07618

10. (S)-2-methylbutanoyl-CoA:enzyme N6-(dihydrolipoyl)lysine S-(2-methylbutanoyl)transferase, EC 2.3.1.168
   dihydrolipoylprotein + 2-methylbutanoyl-CoA <-> CoA + [Dihydrolipoyllysine-residue (2-methylpropanoyl)transferase] S-(2-methylbutanoyl)dihydrolipoyllysine  (intracellular)
   Genes: BSUW23_11880 or BSUW23_04105 or BSUW23_07515 or BSUW23_11885 or BSUW23_11890 or BSUW23_11895
   KEGG R03174

11. 2-methylpropanoyl-CoA:enzyme N6-(dihydrolipoyl)lysine S-(2-methylpropanoyl)transferase, EC 2.3.1.168
   dihydrolipoylprotein + isobutyryl-CoA <-> CoA + [Dihydrolipoyllysine-residue (2-methylpropanoyl)transferase] S-(2-methylpropanoyl)dihydrolipoyllysine  (intracellular)
   Genes: BSUW23_11880
   KEGG R02662

12. R07600, EC 1.2.4.4
   H(+) + [Dihydrolipoyllysine-residue (2-methylpropanoyl)transferase] S-(2-methylpropanoyl)dihydrolipoyllysine + Thiamine diphosphate <-> 2-Methyl-1-hydroxypropyl-TPP + Enzyme N6-(lipoyl)lysine  (intracellular)
   Genes: BSUW23_11885 or BSUW23_11890
   KEGG R07600

13. R07599, EC 1.2.4.4
   2 H(+) + 3-methyl-2-oxobutanoate + Thiamine diphosphate <-> CO(2) + 2-Methyl-1-hydroxypropyl-TPP  (intracellular)
   Genes: BSUW23_11885 or BSUW23_11890
   KEGG R07599

14. R07601, EC 1.2.4.4
   2 H(+) + 4-methyl-2-oxopentanoate + Thiamine diphosphate <-> CO(2) + 3-Methyl-1-hydroxybutyl-TPP  (intracellular)
   Genes: BSUW23_11885 or BSUW23_11890
   KEGG R07601

15. R07602, EC 1.2.4.4
   H(+) + [Dihydrolipoyllysine-residue (2-methylpropanoyl)transferase] S-(3-methylbutanoyl)dihydrolipoyllysine + Thiamine diphosphate <-> 3-Methyl-1-hydroxybutyl-TPP + Enzyme N6-(lipoyl)lysine  (intracellular)
   Genes: BSUW23_11885 or BSUW23_11890
   KEGG R07602

16. 3-methylbutanoyl-CoA:enzyme N6-(dihydrolipoyl)lysine S-(3-methylbutanoyl)transferase, EC 2.3.1.168
   dihydrolipoylprotein + isovaleryl-CoA <-> CoA + [Dihydrolipoyllysine-residue (2-methylpropanoyl)transferase] S-(3-methylbutanoyl)dihydrolipoyllysine  (intracellular)
   Genes: BSUW23_11880
   KEGG R04097

17. (3R)-beta-leucine:NAD+ oxidoreductase(deaminating), EC 1.4.1.9
   H2O + (3R)-beta-leucine zwitterion + NAD(+) <-> H(+) + NADH(2-) + NH4(+) + 3-oxo-4-methylpentanoate  (intracellular)
   Genes: BSUW23_11905
   KEGG R03960

18. L-leucine:NAD+ oxidoreductase (deaminating), EC 1.4.1.9
   H(+) + NADH(2-) + NH4(+) + 4-methyl-2-oxopentanoate <-> L-leucine zwitterion + H2O + NAD(+)  (intracellular)
   Genes: BSUW23_11905 or BSUW23_01215 or BSUW23_19115
   KEGG R01088

19. L-Leucine:2-oxoglutarate aminotransferase, EC 2.6.1.42, 2.6.1.6, 2.6.1.67
   4-methyl-2-oxopentanoate + L-glutamate <-> L-leucine zwitterion + 2-oxoglutarate  (intracellular)
   Genes: BSUW23_01215 or BSUW23_19115 or BSUW23_11905
   KEGG R01090

20. L-Valine:2-oxoglutarate aminotransferase, EC 2.6.1.42, 2.6.1.6
   3-methyl-2-oxobutanoate + L-glutamate <-> L-valine zwitterion + 2-oxoglutarate  (intracellular)
   Genes: BSUW23_01215 or BSUW23_19115 or BSUW23_11905
   KEGG R01214

21. L-Isoleucine:2-oxoglutarate aminotransferase, EC 2.6.1.42, 2.6.1.67
   2-oxoglutarate + L-isoleucine zwitterion <-> (S)-3-methyl-2-oxovalerate + L-glutamate  (intracellular)
   Genes: BSUW23_01215 or BSUW23_19115 or BSUW23_11905
   KEGG R02199

22. L-Isoleucine:oxygen oxidoreductase (deaminating), EC 1.4.3.2
   H2O + L-isoleucine zwitterion + dioxygen <-> NH4(+) + hydrogen peroxide + (S)-3-methyl-2-oxovalerate  (intracellular)
   Genes: BSUW23_01215 or BSUW23_19115
   KEGG R02197

23. L-Valine:NAD+ oxidoreductase(deaminating), EC 1.4.1.23, 1.4.1.9
   H(+) + NADH(2-) + NH4(+) + 3-methyl-2-oxobutanoate <-> L-valine zwitterion + H2O + NAD(+)  (intracellular)
   Genes: BSUW23_11905 or BSUW23_01215 or BSUW23_19115
   KEGG R01434

24. (S)-Methylmalonate semialdehyde:NAD+ oxidoreductase, EC 1.2.1.3
   H2O + NAD(+) + (S)-methylmalonate semialdehyde <-> 2 H(+) + NADH(2-) + methylmalonate(2-)  (intracellular)
   Genes: BSUW23_01265 or BSUW23_03745 or BSUW23_10320 or BSUW23_18755 or BSUW23_19900
   KEGG R03869

25. L-3-amino-isobutanoate:2-oxoglutarate aminotransferase, EC 2.6.1.22
   2-oxoglutarate + (S)-3-aminoisobutyric acid zwitterion <-> L-glutamate + (S)-methylmalonate semialdehyde  (intracellular)
   Genes: BSUW23_02015
   KEGG R04188

26. Methylmalonyl-CoA epimerase, EC 5.1.99.1
   (R)-methylmalonyl-CoA(5-) <-> (S)-methylmalonyl-CoA(5-)  (intracellular)
   Genes: BSUW23_11825
   KEGG R02765

Genes: BSUW23_04105, BSUW23_07515, BSUW23_11895, BSUW23_10345, BSUW23_10350, BSUW23_11880, BSUW23_11885, BSUW23_11890, BSUW23_04090, BSUW23_04095, BSUW23_04100, BSUW23_07500, BSUW23_07505, BSUW23_07510, BSUW23_05240, BSUW23_11950, BSUW23_09395, BSUW23_19330, BSUW23_19335, BSUW23_11905, BSUW23_01215, BSUW23_19115, BSUW23_16055, BSUW23_11825, BSUW23_11820, BSUW23_01265, BSUW23_03745, BSUW23_10320, BSUW23_18755, BSUW23_19900, BSUW23_19840, BSUW23_02015

Subsystem: Valine, leucine and isoleucine degradation